Ralstonia_solanacearum_GMI1000_SEED_model (yw595/SEED): Leucine Degradation and HMG-CoA Metabolism
Organism: Ralstonia pseudosolanacearum GMI1000
9 reactions and 14 genes.

1. (S)-3-Hydroxy-3-methylglutaryl-CoA hydro-lyase, EC 4.2.1.18
   HMG-CoA <-> H2O + 3-Methylglutaconyl-CoA  (cytosol)
   Genes: peg.267

2. 3-Methylcrotonoyl-CoA:carbon-dioxide ligase (ADP-forming), EC 6.4.1.4
   ATP + H2CO3 + Dimethylacryloyl-CoA <-> ADP + Phosphate + H+ + 3-Methylglutaconyl-CoA  (cytosol)
   Genes: (peg.265) or (peg.269)

3. L-Leucine:2-oxoglutarate aminotransferase, EC 2.6.1.6
   2-Oxoglutarate + L-Leucine <-> L-Glutamate + 4MOP  (cytosol)
   Genes: (peg.4765) or (peg.4796) or (peg.567)

4. rxn07432, EC 1.2.4.4
   TPP + H+ + 4MOP -> CO2 + 3-Methyl-1-hydroxybutyl-TPP  (cytosol)
   Genes: peg.1797 and peg.1798

5. rxn07433, EC 1.2.4.4
   Lipoamide + 3-Methyl-1-hydroxybutyl-TPP <-> TPP + S-(3-Methylbutanoyl)-dihydrolipoamide-E  (cytosol)
   Genes: peg.1797 and peg.1798

6. 3-methylbutanoyl-CoA:enzyme N6-(dihydrolipoyl)lysine, EC 2.3.1.168
   Dihydrolipoamide + Isovaleryl-CoA <-> CoA + S-(3-Methylbutanoyl)-dihydrolipoamide-E  (cytosol)
   Genes: peg.1799

7. 3-Methylbutanoyl-CoA:(acceptor) 2,3-oxidoreductase, EC 1.3.99.3
   FAD + Isovaleryl-CoA <-> FADH2 + Dimethylacryloyl-CoA  (cytosol)
   Genes: (peg.274) or (peg.279)

8. (S)-3-Hydroxy-3-methylglutaryl-CoA acetoacetate-lyase, EC 4.1.3.4
   HMG-CoA <-> Acetyl-CoA + Acetoacetate  (cytosol)
   Genes: peg.261

9. Succinyl-CoA:3-oxo-acid CoA-transferase, EC 2.8.3.5
   Succinyl-CoA + Acetoacetate <-> Succinate + Acetoacetyl-CoA  (cytosol)
   Genes: peg.1570 and peg.1571